Cholesterol metabolism in Staphylococcus capitis VCU116
Subsystem of AGORA2 Staphylococcus capitis VCU116, a genome-scale metabolic model of Staphylococcus capitis VCU116, version 2.01. It holds 6 reactions and 7 genes.

1. Dimethylallyltranstransferase (DMATT), EC 2.5.1.1
   Dimethylallyl diphosphate + Isopentenyl diphosphate => Geranyl diphosphate + Diphosphate  (cytosol)
   Genes: SEVCU116_RS11405 and unknown genes

2. Geranyltranstransferase (GRTT), EC 2.5.1.10
   Geranyl diphosphate + Isopentenyl diphosphate => Farnesyl diphosphate + Diphosphate  (cytosol)
   Genes: (unknown gene and SEVCU116_RS11405 and unknown genes or SEVCU116_RS11405

3. farnesyl-diphosphate:farnesyl-diphosphate farnesyltransferase (4,4-diapophytoene forming) (FRDPFT)
   2 Farnesyl diphosphate => Dehydrosqualene + 2 Diphosphate  (cytosol)
   Genes: WP_002432329.1 or SEVCU116_RS08155

4. Farnesyltranstransferase (FRTT), EC 2.5.1.29
   Farnesyl diphosphate + Isopentenyl diphosphate => 2-trans,6-trans,10-trans-geranylgeranyl diphosphate(3-) + Diphosphate  (cytosol)
   Genes: SEVCU116_RS11195 or SEVCU116_RS11205

5. Farnesyltranstransferase (Trans, Trans, Cis-Geranylgeranyl Diphosphate-Generating) (FT), EC 2.5.1.-
   Farnesyl diphosphate + Isopentenyl diphosphate => Diphosphate + trans,trans,cis-Geranylgeranyl diphosphate  (cytosol)
   Genes: SEVCU116_RS07080

6. Squalene epoxidase (nad[c]) (SQLE)
   H+ + NADH + O2 + squalene => (S)-2,3-epoxysqualene + H2O + NAD+  (cytosol)
   Genes: WP_002433778.1